Biosynthesis of cofactors - Candidatus Filomicrobium marinum W (part 2 of 2)
KEGG pathway fil01240
Organism: Candidatus Filomicrobium marinum W (Prokaryotes > Bacteria > Alphaproteobacteria > Filomicrobium)
The steps and any description are KEGG's general ones. This genome's genes are matched to them by orthology.

Heme biosynthesis, plants and bacteria, glutamate => heme (module M00121, partly present):
7) Uroporphyrinogen III => Coproporphyrinogen III. Uroporphyrinogen III <=> Coproporphyrinogen III + 4 CO2 (R03197, EC 4.1.1.37). Catalysed by uroporphyrinogen decarboxylase: hemE (BN1229_v1_1062).
8) Coproporphyrinogen III => Protoporphyrinogen IX. Coproporphyrinogen III + Oxygen <=> Protoporphyrinogen IX + 2 CO2 + 2 H2O (R03220, EC 1.3.3.3). Catalysed by coproporphyrinogen III oxidase: hemF (BN1229_v1_3511).
9) Protoporphyrinogen IX => Protoporphyrin. Protoporphyrinogen IX + 3 Quinone <=> Protoporphyrin + 3 Hydroquinone (R09489, EC 1.3.5.3). Catalysed by menaquinone-dependent protoporphyrinogen oxidase: BN1229_v1_3788. Alternatively: Protoporphyrinogen IX + 3 Acceptor <=> Protoporphyrin + 3 Reduced acceptor (R12605, EC 1.3.99.-). Catalysed by protoporphyrinogen IX oxidase: BN1229_v1_1061.
10) Protoporphyrin => Heme. Protoporphyrin + Fe2+ <=> Heme + 2 H+ (R00310, EC 4.98.1.1). Catalysed by protoporphyrin/coproporphyrin ferrochelatase: hemH (BN1229_v1_2306).

Riboflavin biosynthesis, plants and bacteria, GTP => riboflavin/FMN/FAD (module M00125, partly present):
1) GTP => 2,5-Diamino-6-(5-phospho-D-ribosylamino)pyrimidin-4(3H)-one. GTP + 4 H2O <=> Formate + 2,5-Diamino-6-(5-phospho-D-ribosylamino)pyrimidin-4(3H)-one + 2 Orthophosphate (R00425, EC 3.5.4.25). Catalysed by GTP cyclohydrolase II: BN1229_v1_2149; 3,4-dihydroxy 2-butanone 4-phosphate synthase / GTP cyclohydrolase II: ribB (BN1229_v1_3340).
2) 2,5-Diamino-6-(5-phospho-D-ribosylamino)pyrimidin-4(3H)-one => 5-Amino-6-(5'-phosphoribosylamino)uracil. 2,5-Diamino-6-(5-phospho-D-ribosylamino)pyrimidin-4(3H)-one + H2O <=> 5-Amino-6-(5'-phosphoribosylamino)uracil + Ammonia (R03459, EC 3.5.4.26). Catalysed by diaminohydroxyphosphoribosylaminopyrimidine deaminase / 5-amino-6-(5-phosphoribosylamino)uracil reductase: BN1229_v1_2152, ribD (BN1229_v1_3342).
3) 5-Amino-6-(5'-phosphoribosylamino)uracil => 5-Amino-6-(5'-phospho-D-ribitylamino)uracil. 5-Amino-6-(5'-phospho-D-ribitylamino)uracil + NADP+ <=> 5-Amino-6-(5'-phosphoribosylamino)uracil + NADPH + H+ (R03458, EC 1.1.1.193). Catalysed by diaminohydroxyphosphoribosylaminopyrimidine deaminase / 5-amino-6-(5-phosphoribosylamino)uracil reductase: BN1229_v1_2152, ribD.
4) 5-Amino-6-(5'-phospho-D-ribitylamino)uracil => 5-Amino-6-(1-D-ribitylamino)uracil. Reaction R07280. No gene is listed for this step.
5) New starting compound: D-Ribulose 5-phosphate => L-3,4-Dihydroxybutan-2-one 4-phosphate. D-Ribulose 5-phosphate <=> L-3,4-Dihydroxybutan-2-one 4-phosphate + Formate (R07281, EC 4.1.99.12). Catalysed by 3,4-dihydroxy 2-butanone 4-phosphate synthase / GTP cyclohydrolase II: ribB.
6) 5-Amino-6-(1-D-ribitylamino)uracil + L-3,4-Dihydroxybutan-2-one 4-phosphate => 6,7-Dimethyl-8-(D-ribityl)lumazine. 5-Amino-6-(1-D-ribitylamino)uracil + L-3,4-Dihydroxybutan-2-one 4-phosphate <=> 6,7-Dimethyl-8-(D-ribityl)lumazine + 2 H2O + Orthophosphate (R04457, EC 2.5.1.78). Catalysed by 6,7-dimethyl-8-ribityllumazine synthase: ribH (BN1229_v1_3339).
7) 6,7-Dimethyl-8-(D-ribityl)lumazine => Riboflavin. 2 6,7-Dimethyl-8-(D-ribityl)lumazine <=> Riboflavin + 5-Amino-6-(1-D-ribitylamino)uracil (R00066, EC 2.5.1.9). Catalysed by riboflavin synthase: ribE (BN1229_v1_3341).
8) Riboflavin => FMN. ATP + Riboflavin <=> ADP + FMN (R00549, EC 2.7.1.26). Catalysed by riboflavin kinase / FMN adenylyltransferase: ribF (BN1229_v1_0138).
9) FMN => FAD. ATP + FMN <=> Diphosphate + FAD (R00161, EC 2.7.7.2). Catalysed by riboflavin kinase / FMN adenylyltransferase: ribF.

Pimeloyl-ACP biosynthesis, BioC-BioH pathway, malonyl-ACP => pimeloyl-ACP (module M00572, partly present):
1) Malonyl-[acyl-carrier protein] => Malonyl-[acp] methyl ester. Reaction R09543. No gene is listed for this step.
2) Malonyl-[acp] methyl ester => 3-Ketoglutaryl-[acp] methyl ester. Malonyl-[acp] methyl ester + Malonyl-[acyl-carrier protein] <=> 3-Ketoglutaryl-[acp] methyl ester + CO2 + Acyl-carrier protein (R10115, EC 2.3.1.179, 2.3.1.41). Catalysed by 3-oxoacyl-[acyl-carrier-protein] synthase I: fabB (BN1229_v1_2244); 3-oxoacyl-[acyl-carrier-protein] synthase II: fabF (BN1229_v1_2771).
3) 3-Ketoglutaryl-[acp] methyl ester => 3-Hydroxyglutaryl-[acp] methyl ester. 3-Ketoglutaryl-[acp] methyl ester + NADPH + H+ <=> 3-Hydroxyglutaryl-[acp] methyl ester + NADP+ (R10116, EC 1.1.1.100). Catalysed by 3-oxoacyl-[acyl-carrier protein] reductase: tsaC (BN1229_v1_1938), BN1229_v1_2565, fabG (BN1229_v1_2769).
4) 3-Hydroxyglutaryl-[acp] methyl ester => Enoylglutaryl-[acp] methyl ester. 3-Hydroxyglutaryl-[acp] methyl ester <=> Enoylglutaryl-[acp] methyl ester + H2O (R10117, EC 4.2.1.59). Catalysed by 3-hydroxyacyl-[acyl-carrier-protein] dehydratase: fabZ (BN1229_v1_2971).
5) Enoylglutaryl-[acp] methyl ester => Glutaryl-[acp] methyl ester. Enoylglutaryl-[acp] methyl ester + NADPH + H+ <=> Glutaryl-[acp] methyl ester + NADP+ (R10118, EC 1.3.1.10). Catalysed by enoyl-[acyl-carrier protein] reductase I: fabI (BN1229_v1_2243), fabI (BN1229_v1_2341), BN1229_v1_3238, fabI (BN1229_v1_3822).
6) Glutaryl-[acp] methyl ester => 3-Ketopimeloyl-[acp] methyl ester. Glutaryl-[acp] methyl ester + Malonyl-[acyl-carrier protein] <=> 3-Ketopimeloyl-[acp] methyl ester + CO2 + Acyl-carrier protein (R10119, EC 2.3.1.179, 2.3.1.41). Catalysed by 3-oxoacyl-[acyl-carrier-protein] synthase I: fabB; 3-oxoacyl-[acyl-carrier-protein] synthase II: fabF.
7) 3-Ketopimeloyl-[acp] methyl ester => 3-Hydroxypimeloyl-[acp] methyl ester. 3-Ketopimeloyl-[acp] methyl ester + NADPH + H+ <=> 3-Hydroxypimeloyl-[acp] methyl ester + NADP+ (R10120, EC 1.1.1.100). Catalysed by 3-oxoacyl-[acyl-carrier protein] reductase: tsaC, BN1229_v1_2565, fabG.
8) 3-Hydroxypimeloyl-[acp] methyl ester => Enoylpimeloyl-[acp] methyl ester. 3-Hydroxypimeloyl-[acp] methyl ester <=> Enoylpimeloyl-[acp] methyl ester + H2O (R10121, EC 4.2.1.59). Catalysed by 3-hydroxyacyl-[acyl-carrier-protein] dehydratase: fabZ.
9) Enoylpimeloyl-[acp] methyl ester => Pimeloyl-[acyl-carrier protein] methyl ester. Enoylpimeloyl-[acp] methyl ester + NADPH + H+ <=> Pimeloyl-[acyl-carrier protein] methyl ester + NADP+ (R10122, EC 1.3.1.10). Catalysed by enoyl-[acyl-carrier protein] reductase I: fabI, BN1229_v1_3238.
10) Pimeloyl-[acyl-carrier protein] methyl ester => Pimeloyl-[acyl-carrier protein]. Reaction R09725. No gene is listed for this step.

De novo pyrimidine biosynthesis, glutamine (+ PRPP) => UMP (module M00051, partly present):
1) L-Glutamine => Carbamoyl phosphate. 2 ATP + L-Glutamine + HCO3- + H2O <=> 2 ADP + Orthophosphate + L-Glutamate + Carbamoyl phosphate (R00575, EC 6.3.5.5). Catalysed by carbamoyl-phosphate synthase large subunit: carB (BN1229_v1_2860); carbamoyl-phosphate synthase small subunit: carA (BN1229_v1_2863).
2) Carbamoyl phosphate => N-Carbamoyl-L-aspartate. Carbamoyl phosphate + L-Aspartate <=> Orthophosphate + N-Carbamoyl-L-aspartate (R01397, EC 2.1.3.2). Catalysed by aspartate carbamoyltransferase catalytic subunit: pyrB (BN1229_v1_0353).
3) N-Carbamoyl-L-aspartate => (S)-Dihydroorotate. (S)-Dihydroorotate + H2O <=> N-Carbamoyl-L-aspartate (R01993, EC 3.5.2.3). Catalysed by dihydroorotase: BN1229_v1_0126, pyrC (BN1229_v1_0352).
4) (S)-Dihydroorotate => Orotate. (S)-Dihydroorotate + Quinone <=> Orotate + Hydroquinone (R01868, EC 1.3.5.2). Catalysed by dihydroorotate dehydrogenase: pyrD (BN1229_v1_1795).
5) Orotate + 5-Phospho-alpha-D-ribose 1-diphosphate => Orotidine 5'-phosphate. Orotidine 5'-phosphate + Diphosphate <=> Orotate + 5-Phospho-alpha-D-ribose 1-diphosphate (R01870, EC 2.4.2.10). Catalysed by orotate phosphoribosyltransferase: pyrE (BN1229_v1_1202).
6) Orotidine 5'-phosphate => UMP. Orotidine 5'-phosphate <=> UMP + CO2 (R00965, EC 4.1.1.23). Catalysed by orotidine-5'-phosphate decarboxylase: pyrF (BN1229_v1_0924).

Thiamine biosynthesis, prokaryotes, AIR (+ DXP/glycine) => TMP/TPP (module M00895, partly present):
1) Sulfur-carrier protein => Adenylyl-[sulfur-carrier protein]. Reaction R07459. No gene is listed for this step.
2) Adenylyl-[sulfur-carrier protein] => Thiocarboxy-[sulfur-carrier protein]. Reaction R07461. No gene is listed for this step.
3) New starting compound: Glycine => Iminoglycine. Glycine + Oxygen <=> Iminoglycine + Hydrogen peroxide (R07463, EC 1.4.3.19). Catalysed by glycine oxidase: thiO (BN1229_v1_4062).
4) 1-Deoxy-D-xylulose 5-phosphate + Iminoglycine + Thiocarboxy-[sulfur-carrier protein] => 2-[(2R,5Z)-2-Carboxy-4-methylthiazol-5(2H)-ylidene]ethyl phosphate. 1-Deoxy-D-xylulose 5-phosphate + Iminoglycine + Thiocarboxy-[sulfur-carrier protein] <=> 2-[(2R,5Z)-2-Carboxy-4-methylthiazol-5(2H)-ylidene]ethyl phosphate + Sulfur-carrier protein + 2 H2O (R10247, EC 2.8.1.10). Catalysed by thiazole synthase: thiG (BN1229_v1_2302).
5) 2-[(2R,5Z)-2-Carboxy-4-methylthiazol-5(2H)-ylidene]ethyl phosphate => 2-(2-Carboxy-4-methylthiazol-5-yl)ethyl phosphate. Reaction R09977. No gene is listed for this step.
6) New starting compound: Aminoimidazole ribotide => 4-Amino-2-methyl-5-(phosphooxymethyl)pyrimidine. Aminoimidazole ribotide + S-Adenosyl-L-methionine <=> 4-Amino-2-methyl-5-(phosphooxymethyl)pyrimidine + 5'-Deoxyadenosine + L-Methionine + Formate + CO (R03472, EC 4.1.99.17). Catalysed by phosphomethylpyrimidine synthase: thiC (BN1229_v1_0273).
7) 4-Amino-2-methyl-5-(phosphooxymethyl)pyrimidine => 4-Amino-5-hydroxymethyl-2-methylpyrimidine diphosphate. ATP + 4-Amino-2-methyl-5-(phosphooxymethyl)pyrimidine <=> ADP + 4-Amino-5-hydroxymethyl-2-methylpyrimidine diphosphate (R04509, EC 2.7.4.7). Catalysed by hydroxymethylpyrimidine/phosphomethylpyrimidine kinase: thiD (BN1229_v1_2942).
8) 4-Amino-5-hydroxymethyl-2-methylpyrimidine diphosphate + 2-(2-Carboxy-4-methylthiazol-5-yl)ethyl phosphate => Thiamin monophosphate. 4-Amino-5-hydroxymethyl-2-methylpyrimidine diphosphate + 2-(2-Carboxy-4-methylthiazol-5-yl)ethyl phosphate <=> Thiamin monophosphate + Diphosphate + CO2 (R10712, EC 2.5.1.3). Catalysed by thiamine-phosphate pyrophosphorylase: BN1229_v1_0213, thiE (BN1229_v1_2303).
9) Thiamin monophosphate => Thiamin diphosphate. ATP + Thiamin monophosphate <=> ADP + Thiamin diphosphate (R00617, EC 2.7.4.16). Catalysed by thiamine-monophosphate kinase: thiL (BN1229_v1_3337).

Ubiquinone biosynthesis, prokaryotes, chorismate (+ polyprenyl-PP) => ubiquinol (module M00117, partly present):
1) Chorismate <=> 4-Hydroxybenzoate. Reaction R01302. No gene is listed for this step.
2) 4-Hydroxybenzoate + all-trans-Polyprenyl diphosphate => 4-Hydroxy-3-polyprenylbenzoate. all-trans-Polyprenyl diphosphate + 4-Hydroxybenzoate <=> 4-Hydroxy-3-polyprenylbenzoate + Diphosphate (R05000, EC 2.5.1.39). Catalysed by 4-hydroxybenzoate polyprenyltransferase: ubiA (BN1229_v1_0164).
3) 4-Hydroxy-3-polyprenylbenzoate => 2-Polyprenylphenol. Reaction R04985. No gene is listed for this step.
4) 2-Polyprenylphenol => 2-Polyprenyl-6-hydroxyphenol. Reaction R08768. No gene is listed for this step.
5) 2-Polyprenyl-6-hydroxyphenol => 2-Polyprenyl-6-methoxyphenol. 2-Polyprenyl-6-hydroxyphenol + S-Adenosyl-L-methionine <=> 2-Polyprenyl-6-methoxyphenol + S-Adenosyl-L-homocysteine (R08769, EC 2.1.1.222). Catalysed by 2-polyprenyl-6-hydroxyphenyl methylase / 3-demethylubiquinone-9 3-methyltransferase: ubiG (BN1229_v1_1253).
6) 2-Polyprenyl-6-methoxyphenol => 2-Methoxy-6-all-trans-polyprenyl-1,4-benzoquinol. 2-Polyprenyl-6-methoxyphenol + Oxygen <=> 2-Methoxy-6-all-trans-polyprenyl-1,4-benzoquinol + H2O (R12658, EC 1.14.13.-). Catalysed by 2-octaprenyl-6-methoxyphenol hydroxylase: BN1229_v1_1037, BN1229_v1_2689.
7) 2-Methoxy-6-all-trans-polyprenyl-1,4-benzoquinol => 5-Methoxy-2-methyl-3-(all-trans-polyprenyl)benzene-1,4-diol. S-Adenosyl-L-methionine + 2-Methoxy-6-all-trans-polyprenyl-1,4-benzoquinol <=> S-Adenosyl-L-homocysteine + 5-Methoxy-2-methyl-3-(all-trans-polyprenyl)benzene-1,4-diol (R09737, EC 2.1.1.201). Catalysed by demethylmenaquinone methyltransferase / 2-methoxy-6-polyprenyl-1,4-benzoquinol methylase: ubiE (BN1229_v1_1287).
8) 5-Methoxy-2-methyl-3-(all-trans-polyprenyl)benzene-1,4-diol => 3-Demethylubiquinol. Reaction R12067. No gene is listed for this step.
9) 3-Demethylubiquinol => Ubiquinol. S-Adenosyl-L-methionine + 3-Demethylubiquinol <=> S-Adenosyl-L-homocysteine + Ubiquinol (R12657, EC 2.1.1.64). Catalysed by 2-polyprenyl-6-hydroxyphenyl methylase / 3-demethylubiquinone-9 3-methyltransferase: ubiG.

Pyridoxal phosphate biosynthesis, erythrose-4P => pyridoxal-P (module M00124, partly present):
1) D-Erythrose 4-phosphate <=> 4-Phospho-D-erythronate. Reaction R01825. No gene is listed for this step.
2) 4-Phospho-D-erythronate <=> 2-Oxo-3-hydroxy-4-phosphobutanoate. Reaction R04210. No gene is listed for this step.
3) 2-Oxo-3-hydroxy-4-phosphobutanoate <=> O-Phospho-4-hydroxy-L-threonine. O-Phospho-4-hydroxy-L-threonine + 2-Oxoglutarate <=> 2-Oxo-3-hydroxy-4-phosphobutanoate + L-Glutamate (R05085, EC 2.6.1.52). Catalysed by phosphoserine aminotransferase: serC (BN1229_v1_0248).
4) O-Phospho-4-hydroxy-L-threonine => 2-Amino-3-oxo-4-phosphonooxybutyrate. O-Phospho-4-hydroxy-L-threonine + NAD+ <=> 2-Amino-3-oxo-4-phosphonooxybutyrate + NADH + H+ (R05681, EC 1.1.1.262). Catalysed by 4-hydroxythreonine-4-phosphate dehydrogenase: pdxA (BN1229_v1_2777).
5) 2-Amino-3-oxo-4-phosphonooxybutyrate => 3-Amino-2-oxopropyl phosphate. 2-Amino-3-oxo-4-phosphonooxybutyrate <=> 3-Amino-2-oxopropyl phosphate + CO2 (R07406, EC 1.1.1.262). Catalysed by 4-hydroxythreonine-4-phosphate dehydrogenase: pdxA.
6) 3-Amino-2-oxopropyl phosphate => Pyridoxine phosphate. 3-Amino-2-oxopropyl phosphate + 1-Deoxy-D-xylulose 5-phosphate <=> Pyridoxine phosphate + Orthophosphate + 2 H2O (R05838, EC 2.6.99.2). Catalysed by pyridoxine 5-phosphate synthase: pdxJ (BN1229_v1_3015).
7) Pyridoxine phosphate => Pyridoxal phosphate. Pyridoxine phosphate + Oxygen <=> Hydrogen peroxide + Pyridoxal phosphate (R00278, EC 1.4.3.5). Catalysed by pyridoxamine 5'-phosphate oxidase: pdxH (BN1229_v1_2343).

Methanofuran biosynthesis (module M00935, partly present):
1) D-Glyceraldehyde 3-phosphate => (5-Formylfuran-3-yl)methyl phosphate. (5-Formylfuran-3-yl)methyl phosphate + Orthophosphate + 2 H2O <=> 2 D-Glyceraldehyde 3-phosphate (R10935, EC 4.2.3.153). Catalysed by (5-formylfuran-3-yl)methyl phosphate synthase: BN1229_v1_0575.
2) (5-Formylfuran-3-yl)methyl phosphate => [5-(Aminomethyl)furan-3-yl]methyl phosphate. Reaction R11038. No gene is listed for this step.
3) [5-(Aminomethyl)furan-3-yl]methyl phosphate => [5-(Aminomethyl)furan-3-yl]methyl diphosphate. [5-(Aminomethyl)furan-3-yl]methyl phosphate + ATP <=> [5-(Aminomethyl)furan-3-yl]methyl diphosphate + ADP (R11039, EC 2.7.4.31). Catalysed by 5-(aminomethyl)-3-furanmethanol phosphate kinase: BN1229_v1_0577.
4) New starting compound: L-Tyrosine => Tyramine. Reaction R00736. No gene is listed for this step.
5) Tyramine => gamma-Glutamyltyramine. Reaction R10902. No gene is listed for this step.
6) [5-(Aminomethyl)furan-3-yl]methyl diphosphate + gamma-Glutamyltyramine => (4-{4-[2-(gamma-L-Glutamylamino)ethyl]phenoxymethyl}furan-2-yl)methanamine. [5-(Aminomethyl)furan-3-yl]methyl diphosphate + gamma-Glutamyltyramine <=> (4-{4-[2-(gamma-L-Glutamylamino)ethyl]phenoxymethyl}furan-2-yl)methanamine + Diphosphate (R11040, EC 2.5.1.131). Catalysed by (4-(4-[2-(gamma-L-glutamylamino)ethyl]phenoxymethyl)furan-2-yl)methanamine synthase: BN1229_v1_0581.

Further reactions:
* Demethylmenaquinol => Menaquinol. Demethylmenaquinol + S-Adenosyl-L-methionine <=> Menaquinol + S-Adenosyl-L-homocysteine (R09736, EC 2.1.1.163). Catalysed by demethylmenaquinone methyltransferase / 2-methoxy-6-polyprenyl-1,4-benzoquinol methylase: ubiE.
* Coproporphyrin III => Fe-coproporphyrin III. Fe-coproporphyrin III + 2 H+ <=> Coproporphyrin III + Fe2+ (R11329, EC 4.99.1.9). Catalysed by protoporphyrin/coproporphyrin ferrochelatase: hemH.
* Glycine => 5-Aminolevulinate. Succinyl-CoA + Glycine <=> 5-Aminolevulinate + CoA + CO2 (R00830, EC 2.3.1.37). Catalysed by 5-aminolevulinate synthase: hemA (BN1229_v1_3345).
* Sirohydrochlorin => Siroheme. Siroheme + 2 H+ <=> Fe2+ + Sirohydrochlorin (R02864, EC 4.99.1.4). Catalysed by uroporphyrin-III C-methyltransferase / precorrin-2 dehydrogenase / sirohydrochlorin ferrochelatase: cysG.
* D-Glucose 1-phosphate => UDP-glucose. UTP + D-Glucose 1-phosphate <=> Diphosphate + UDP-glucose (R00289, EC 2.7.7.9). Catalysed by UTP--glucose-1-phosphate uridylyltransferase: exoN (BN1229_v1_2311).
* UDP-glucose => UDP-glucuronate. UDP-glucose + H2O + 2 NAD+ <=> UDP-glucuronate + 2 NADH + 2 H+ (R00286, EC 1.1.1.22). Catalysed by UDPglucose 6-dehydrogenase: rkpK (BN1229_v1_3585).
* 8-Amino-7-(carboxyamino)nonanoate => Dethiobiotin. 8-Amino-7-(carboxyamino)nonanoate + ATP <=> Dethiobiotin + ADP + Orthophosphate (R12934, EC 6.3.3.3). Catalysed by dethiobiotin synthetase: bioD.
* Chorismate => 4-Amino-4-deoxychorismate. Chorismate + L-Glutamine <=> 4-Amino-4-deoxychorismate + L-Glutamate (R01716, EC 2.6.1.85). Catalysed by para-aminobenzoate synthetase / 4-amino-4-deoxychorismate lyase: BN1229_v1_3831.
* 4-Amino-4-deoxychorismate => 4-Aminobenzoate. 4-Amino-4-deoxychorismate <=> 4-Aminobenzoate + Pyruvate (R05553, EC 4.1.3.38). Catalysed by para-aminobenzoate synthetase / 4-amino-4-deoxychorismate lyase: BN1229_v1_3831.
* Heme => Heme O. Heme + H2O + trans,trans-Farnesyl diphosphate <=> Heme O + Diphosphate (R07411, EC 2.5.1.141). Catalysed by heme o synthase: ctaB (BN1229_v1_3854).
* Heme O => Heme A. Heme O + H2O + 2 Acceptor <=> Heme A + 2 Reduced acceptor (R07412, EC 1.17.99.9). Catalysed by heme a synthase: ctaA (BN1229_v1_3205).
* GTP => 7,8-Dihydroneopterin 3'-triphosphate. GTP + H2O <=> 7,8-Dihydroneopterin 3'-triphosphate + Formate (R00424, EC 3.5.4.16). Catalysed by GTP cyclohydrolase IA: folE.
* 7,8-Dihydroneopterin 3'-triphosphate => 6-Pyruvoyltetrahydropterin. 7,8-Dihydroneopterin 3'-triphosphate <=> 6-Pyruvoyltetrahydropterin + Triphosphate (R04286, EC 4.2.3.12). Catalysed by 6-pyruvoyltetrahydropterin/6-carboxytetrahydropterin synthase: queD (BN1229_v1_2819).
* 4-Methyl-5-(2-phosphooxyethyl)thiazole + 4-Amino-5-hydroxymethyl-2-methylpyrimidine diphosphate => Thiamin monophosphate. 4-Amino-5-hydroxymethyl-2-methylpyrimidine diphosphate + 4-Methyl-5-(2-phosphooxyethyl)thiazole <=> Diphosphate + Thiamin monophosphate (R03223, EC 2.5.1.3). Catalysed by thiamine-phosphate pyrophosphorylase: BN1229_v1_0213, thiE.
* NAD+ => NADP+. ATP + NAD+ <=> ADP + NADP+ (R00104, EC 2.7.1.23). Catalysed by NAD+ kinase: ppnK (BN1229_v1_2416).
* Dihydrofolate <=> Folate. Dihydrofolate + NAD+ <=> Folate + NADH + H+ (R02235, EC 1.5.1.3). Catalysed by dihydrofolate reductase: BN1229_v1_4022.
* Folate => Tetrahydrofolate. Tetrahydrofolate + 2 NAD+ <=> Folate + 2 NADH + 2 H+ (R00937, EC 1.5.1.3). Catalysed by dihydrofolate reductase: BN1229_v1_4022.
* Tetrahydrofolate <=> THF-L-glutamate. ATP + Tetrahydrofolate + L-Glutamate <=> ADP + Orthophosphate + THF-L-glutamate (R00942, EC 6.3.2.17). Catalysed by dihydrofolate synthase / folylpolyglutamate synthase: BN1229_v1_1742.
* Folate => Tetrahydrofolate. Tetrahydrofolate + 2 NADP+ <=> Folate + 2 NADPH + 2 H+ (R00940, EC 1.5.1.3). Catalysed by dihydrofolate reductase: BN1229_v1_4022.
* Dihydrofolate <=> Folate. Dihydrofolate + NADP+ <=> Folate + NADPH + H+ (R02236, EC 1.5.1.3). Catalysed by dihydrofolate reductase: BN1229_v1_4022.
* UDP-glucuronate <=> UDP-D-galacturonate (R01385, EC 5.1.3.6). Catalysed by UDP-glucuronate 4-epimerase: capI (BN1229_v1_2250).
* 4-Amino-5-hydroxymethyl-2-methylpyrimidine => 4-Amino-2-methyl-5-(phosphooxymethyl)pyrimidine. ATP + 4-Amino-5-hydroxymethyl-2-methylpyrimidine <=> ADP + 4-Amino-2-methyl-5-(phosphooxymethyl)pyrimidine (R03471, EC 2.7.1.49). Catalysed by hydroxymethylpyrimidine/phosphomethylpyrimidine kinase: thiD.
* Enzyme N6-(dihydrolipoyl)lysine <=> Enzyme N6-(lipoyl)lysine. Enzyme N6-(dihydrolipoyl)lysine + NAD+ <=> Enzyme N6-(lipoyl)lysine + NADH + H+ (R07618, EC 1.8.1.4). Catalysed by dihydrolipoyl dehydrogenase: lpd (BN1229_v1_1127), pdhL (BN1229_v1_2185).
* Pyridoxal <=> Pyridoxal phosphate. ATP + Pyridoxal <=> ADP + Pyridoxal phosphate (R00174, EC 2.7.1.35). Catalysed by pyridoxine kinase: BN1229_v1_1103.
* L-Methionine => S-Adenosyl-L-methionine. Orthophosphate + Diphosphate + S-Adenosyl-L-methionine <=> ATP + L-Methionine + H2O (R00177, EC 2.5.1.6). Catalysed by S-adenosylmethionine synthetase: metK (BN1229_v1_2228).
* Cob(I)alamin => Cobamide coenzyme. ATP + Cob(I)alamin <=> Triphosphate + Cobamide coenzyme (R01492, EC 2.5.1.17). Catalysed by cob(I)alamin adenosyltransferase: BN1229_v1_1146; cob(I)alamin adenosyltransferase: cobO.
* Pyridoxine <=> Pyridoxine phosphate. ATP + Pyridoxine <=> ADP + Pyridoxine phosphate (R01909, EC 2.7.1.35). Catalysed by pyridoxine kinase: BN1229_v1_1103.
* 7,8-Dihydromethanopterin => 5,6,7,8-Tetrahydromethanopterin. 5,6,7,8-Tetrahydromethanopterin + NADP+ <=> 7,8-Dihydromethanopterin + H+ + NADPH (R03388, EC 1.5.1.47). Catalysed by dihydromethanopterin reductase: BN1229_v1_0392.
* 5,6,7,8-Tetrahydromethanopterin => Tetrahydrosarcinapterin. ATP + 5,6,7,8-Tetrahydromethanopterin + L-Glutamate <=> ADP + Orthophosphate + Tetrahydrosarcinapterin (R09594, EC 6.3.2.33). Catalysed by tetrahydromethanopterin:alpha-L-glutamate ligase: BN1229_v1_0585.
* L-Cysteine => [Enzyme]-S-sulfanylcysteine. [Enzyme]-cysteine + L-Cysteine <=> [Enzyme]-S-sulfanylcysteine + L-Alanine (R07460, EC 2.8.1.7). Catalysed by cysteine desulfurase: nifS (BN1229_v1_0302).
* Reduced FMN => Dimethylbenzimidazole. Reduced FMN + Oxygen <=> Dimethylbenzimidazole + D-Erythrose 4-phosphate + H2O (R09083, EC 1.13.11.79). Catalysed by 5,6-dimethylbenzimidazole synthase: bluB (BN1229_v1_1057).
* 7,8-Dihydromethanopterin => 5,6,7,8-Tetrahydromethanopterin. 5,6,7,8-Tetrahydromethanopterin + Acceptor <=> 7,8-Dihydromethanopterin + Reduced acceptor (R10802, EC 1.5.99.15). Catalysed by dihydromethanopterin reductase (acceptor): BN1229_v1_0578.
* 7,8-Dihydrobiopterin => Tetrahydrobiopterin. Tetrahydrobiopterin + NADP+ <=> 7,8-Dihydrobiopterin + NADPH + H+ (R11765, EC 1.5.1.3). Catalysed by dihydrofolate reductase: BN1229_v1_4022.
* THF-polyglutamate <=> THF-polyglutamate. ATP + THF-polyglutamate(n) + L-Glutamate <=> ADP + Orthophosphate + THF-polyglutamate(n+1) (R04241, EC 6.3.2.17). Catalysed by dihydrofolate synthase / folylpolyglutamate synthase: BN1229_v1_1742.

Modules complete in this genome:
* Tetrahydrofolate biosynthesis, GTP => THF (M00126)
* Adenine ribonucleotide biosynthesis, IMP => ADP,ATP (M00049)
* Pyrimidine ribonucleotide biosynthesis, UMP => UDP/UTP,CDP/CTP (M00052)
* C1-unit interconversion, prokaryotes (M00140)
* NAD biosynthesis, aspartate => quinolinate => NAD (M00115)
* Glutathione biosynthesis, glutamate => glutathione (M00118)
* Pantothenate biosynthesis, valine/L-aspartate => pantothenate (M00119)
* Coenzyme A biosynthesis, pantothenate => CoA (M00120)
* Cobalamin biosynthesis, cobyrinate a,c-diamide => cobalamin (M00122)
* Biotin biosynthesis, pimeloyl-ACP/CoA => biotin (M00123)
* Lipoic acid biosynthesis, plants and bacteria, octanoyl-ACP => dihydrolipoyl-E2/H (M00881)
* Molybdenum cofactor biosynthesis, GTP => molybdenum cofactor (M00880)
* Cobalamin biosynthesis, aerobic, uroporphyrinogen III => precorrin 2 => cobyrinate a,c-diamide (M00925)
